A KEGG organism pathway
Organism: Paralysiella testudinis (Prokaryotes > Bacteria > Betaproteobacteria > Paralysiella)
Genes are placed on KEGG's reference pathway by orthology. The organism may not use every step.

## Reaction sequence 1
1. Catechol => 2-Hydroxymuconate semialdehyde. Catechol + Oxygen <=> 2-Hydroxymuconate semialdehyde (R00816, EC 1.13.11.2). Catalysed by catechol 2,3-dioxygenase: JQU52_04870.
2. 2-Hydroxymuconate semialdehyde => 2-Hydroxymuconate. 2-Hydroxymuconate semialdehyde + NAD+ + H2O <=> 2-Hydroxymuconate + NADH + H+ (R02762, EC 1.2.1.85). Catalysed by aminomuconate-semialdehyde/2-hydroxymuconate-6-semialdehyde dehydrogenase: JQU52_04875.
3. 2-Hydroxymuconate <=> gamma-Oxalocrotonate (R03966, EC 5.3.2.6). Catalysed by 4-oxalocrotonate tautomerase: JQU52_04860.
4. gamma-Oxalocrotonate => 2-Hydroxy-2,4-pentadienoate. gamma-Oxalocrotonate <=> 2-Hydroxy-2,4-pentadienoate + CO2 (R02602, EC 4.1.1.77). Catalysed by 2-oxo-3-hexenedioate decarboxylase: dmpH (JQU52_04855).
5. 2-Hydroxy-2,4-pentadienoate => 4-Hydroxy-2-oxopentanoate. 2-Hydroxy-2,4-pentadienoate + H2O <=> 4-Hydroxy-2-oxopentanoate (R02601, EC 4.2.1.80). Catalysed by 2-oxopent-4-enoate/cis-2-oxohex-4-enoate hydratase: dmpE (JQU52_04880).
6. 4-Hydroxy-2-oxopentanoate => Pyruvate + Acetaldehyde. Acetaldehyde + Pyruvate <=> 4-Hydroxy-2-oxopentanoate (R00750, EC 4.1.3.39). Catalysed by 4-hydroxy-2-oxovalerate/4-hydroxy-2-oxohexanoate aldolase: dmpG (JQU52_04850).
7. Acetaldehyde => Acetyl-CoA. Acetaldehyde + CoA + NAD+ <=> Acetyl-CoA + NADH + H+ (R00228, EC 1.2.1.10). Catalysed by acetaldehyde/propanal dehydrogenase: JQU52_04845.
8. New starting compound: 4-Methylcatechol => 2-Hydroxy-5-methyl-cis,cis-muconic semialdehyde. 4-Methylcatechol + Oxygen <=> 2-Hydroxy-5-methyl-cis,cis-muconic semialdehyde (R05295, EC 1.13.11.2). Catalysed by catechol 2,3-dioxygenase: JQU52_04870.
9. 2-Hydroxy-5-methyl-cis,cis-muconic semialdehyde => 2-Hydroxy-5-methyl-cis,cis-muconate. 2-Hydroxy-5-methyl-cis,cis-muconic semialdehyde + NAD+ + H2O <=> 2-Hydroxy-5-methyl-cis,cis-muconate + NADH + H+ (R05353, EC 1.2.1.85). Catalysed by aminomuconate-semialdehyde/2-hydroxymuconate-6-semialdehyde dehydrogenase: JQU52_04875.
10. 2-Hydroxy-5-methyl-cis,cis-muconate <=> 2-Oxo-5-methyl-cis-muconate (R05389, EC 5.3.2.6). Catalysed by 4-oxalocrotonate tautomerase: JQU52_04860.
11. 2-Oxo-5-methyl-cis-muconate => 2-Hydroxy-cis-hex-2,4-dienoate. 2-Oxo-5-methyl-cis-muconate <=> 2-Hydroxy-cis-hex-2,4-dienoate + CO2 (R05374, EC 4.1.1.77). Catalysed by 2-oxo-3-hexenedioate decarboxylase: dmpH.
12. 2-Hydroxy-cis-hex-2,4-dienoate => 4-Hydroxy-2-oxohexanoic acid. 2-Hydroxy-cis-hex-2,4-dienoate + H2O <=> 4-Hydroxy-2-oxohexanoic acid (R05864, EC 4.2.1.132). Catalysed by 2-oxopent-4-enoate/cis-2-oxohex-4-enoate hydratase: dmpE.
13. 4-Hydroxy-2-oxohexanoic acid => Pyruvate + Propanal. Propanal + Pyruvate <=> 4-Hydroxy-2-oxohexanoic acid (R05298, EC 4.1.3.43). Catalysed by 4-hydroxy-2-oxovalerate/4-hydroxy-2-oxohexanoate aldolase: dmpG.
14. Propanal => Propanoyl-CoA. Propanal + NAD+ + CoA <=> Propanoyl-CoA + NADH + H+ (R09097, EC 1.2.1.87). Catalysed by acetaldehyde/propanal dehydrogenase: JQU52_04845.

## Reaction sequence 2
1. Benzene => Phenol. Benzene + Oxygen + NADH + H+ <=> Phenol + NAD+ + H2O (R10042, EC 1.14.13.244). Catalysed by phenol/toluene 2-monooxygenase (NADH) P3/A3: JQU52_04830; phenol/toluene 2-monooxygenase (NADH) P1/A1: JQU52_04820; phenol/toluene 2-monooxygenase (NADH) P2/A2: JQU52_04825; phenol/toluene 2-monooxygenase (NADH) P4/A4: JQU52_04835; phenol/toluene 2-monooxygenase (NADH) P5/A5: JQU52_04840; phenol/toluene 2-monooxygenase (NADH) P0/A0: JQU52_04815.
2. Phenol => Catechol. Phenol + Oxygen + NADH + H+ <=> Catechol + NAD+ + H2O (R10043, EC 1.14.13.244). Catalysed by phenol/toluene 2-monooxygenase (NADH) P3/A3: JQU52_04830; phenol/toluene 2-monooxygenase (NADH) P1/A1: JQU52_04820; phenol/toluene 2-monooxygenase (NADH) P2/A2: JQU52_04825; phenol/toluene 2-monooxygenase (NADH) P4/A4: JQU52_04835; phenol/toluene 2-monooxygenase (NADH) P5/A5: JQU52_04840; phenol/toluene 2-monooxygenase (NADH) P0/A0: JQU52_04815.

## Further reactions
5-Carboxymethyl-2-hydroxymuconate <=> 5-Carboxy-2-oxohept-3-enedioate (R04379, EC 5.3.3.10). Catalysed by 5-carboxymethyl-2-hydroxymuconate isomerase: JQU52_06545.
2,3-Dihydroxytoluene => 2-Hydroxy-6-keto-2,4-heptadienoate. 2,3-Dihydroxytoluene + Oxygen <=> 2-Hydroxy-6-keto-2,4-heptadienoate (R04089, EC 1.13.11.2). Catalysed by catechol 2,3-dioxygenase: JQU52_04870.
Toluene => o-Cresol. Toluene + Oxygen + NADH + H+ <=> o-Cresol + NAD+ + H2O (R03560, EC 1.14.13.243). Catalysed by phenol/toluene 2-monooxygenase (NADH) P3/A3: JQU52_04830; phenol/toluene 2-monooxygenase (NADH) P1/A1: JQU52_04820; phenol/toluene 2-monooxygenase (NADH) P2/A2: JQU52_04825; phenol/toluene 2-monooxygenase (NADH) P4/A4: JQU52_04835; phenol/toluene 2-monooxygenase (NADH) P5/A5: JQU52_04840; phenol/toluene 2-monooxygenase (NADH) P0/A0: JQU52_04815.
o-Cresol => 2,3-Dihydroxytoluene. o-Cresol + Oxygen + NADH + H+ <=> 2,3-Dihydroxytoluene + NAD+ + H2O (R03608, EC 1.14.13.243). Catalysed by phenol/toluene 2-monooxygenase (NADH) P3/A3: JQU52_04830; phenol/toluene 2-monooxygenase (NADH) P1/A1: JQU52_04820; phenol/toluene 2-monooxygenase (NADH) P2/A2: JQU52_04825; phenol/toluene 2-monooxygenase (NADH) P4/A4: JQU52_04835; phenol/toluene 2-monooxygenase (NADH) P5/A5: JQU52_04840; phenol/toluene 2-monooxygenase (NADH) P0/A0: JQU52_04815.
Phenol => 4-Hydroxybenzoate. 4-Hydroxybenzoate <=> Phenol + CO2 (R01238, EC 4.1.1.61). Catalysed by flavin prenyltransferase: JQU52_12855.
4-Hydroxyphenylacetate => 3,4-Dihydroxyphenylacetate. 4-Hydroxyphenylacetate + Oxygen + NADH + H+ <=> 3,4-Dihydroxyphenylacetate + NAD+ + H2O (R02698, EC 1.14.14.9). Catalysed by flavin reductase (NADH): hpaC (JQU52_00055).
3-Vinylcatechol => 2-Hydroxy-6-oxoocta-2,4,7-trienoate. 3-Vinylcatechol + Oxygen <=> 2-Hydroxy-6-oxoocta-2,4,7-trienoate (R05404, EC 1.13.11.2). Catalysed by catechol 2,3-dioxygenase: JQU52_04870.
1-Hydroxymethylnaphthalene => 1-Naphthaldehyde. 1-Hydroxymethylnaphthalene + NAD+ <=> 1-Naphthaldehyde + NADH + H+ (R06917, EC 1.1.1.1). Catalysed by S-(hydroxymethyl)glutathione dehydrogenase / alcohol dehydrogenase: JQU52_02920; alcohol dehydrogenase: JQU52_09055.
(2-Naphthyl)methanol => 2-Naphthaldehyde. (2-Naphthyl)methanol + NAD+ <=> 2-Naphthaldehyde + NADH + H+ (R06927, EC 1.1.1.1). Catalysed by S-(hydroxymethyl)glutathione dehydrogenase / alcohol dehydrogenase: JQU52_02920; alcohol dehydrogenase: JQU52_09055.

The pathway described above: Degradation of aromatic compounds - Paralysiella testudinis
KEGG pathway ptes01220
Class: Pathway map

## Modules complete in this genome
Benzene degradation, benzene => catechol (M00548)
Catechol meta-cleavage, catechol => acetyl-CoA / 4-methylcatechol => propanoyl-CoA (M00569)
